One subsystem of Results_IEM_Recon3DStar (opencobra/COBRA.papers), a genome-scale metabolic model of Homo sapiens: 44 reactions and 10 genes.

reaction | equation | compartment | EC | gene rule | PMID
Chondroitin Sulfate A Proteoglycan Protease, Lysosomal (Endosome) | H2O + Chondroitin sulfate A (GalNAc4S-GlcA) proteoglycan → Protein-linked serine residue (glycosaminoglycan attachment site) + Chondroitin sulfate A (GalNAc4S-GlcA), free chain | lysosome | - | - | 8993162
Beta-N-Acetylhexosaminidase A, Lysosomal | 2 H2O + Chondroitin sulfate A (GalNAc4S-GlcA), free chain → H+ + N-Acetyl-D-galactosamine + Sulfate + Chondroitin sulfate A (GalNAc4S-GlcA), degradation product 2 | lysosome | 3.2.1.52 | HEXA or (HEXA and HEXB) | 10336991, 11707436, 12706724, 8993162
Beta-Glucuronidase, Lysosomal | H2O + Chondroitin sulfate A (GalNAc4S-GlcA), degradation product 2 → D-Glucuronate + Chondroitin sulfate A (GalNAc4S-GlcA), degradation product 3 | lysosome | 3.2.1.22 | GUSB | 11775551, 11828341, 15003450, 2836863
N-Acetylgalactosamine-4-Sulfatase, Lysosomal | H2O + Chondroitin sulfate A (GalNAc4S-GlcA), degradation product 3 ⇌ H+ + Sulfate + Chondroitin sulfate A (GalNAc4S-GlcA), degradation product 4 | lysosome | 2.8.2.5 | ARSB or ARSB | 10722746, 10781601, 11056388, 1147079, 12080076, 12512856, 12847091
Beta-N-Acetylhexosaminidase, Lysosomal | H2O + Chondroitin sulfate A (GalNAc4S-GlcA), degradation product 4 → N-Acetyl-D-galactosamine + Chondroitin sulfate A (GalNAc4S-GlcA), degradation product 5 | lysosome | 3.2.1.52 | (HEXA and HEXB) or HEXA or HEXB | 10336991, 11707436, 12706724, 8993162
Degradation of Proteoglycan Linkage Region, Lysosomal | 4 H2O + Chondroitin sulfate A (GalNAc4S-GlcA), degradation product 5 → H+ + Sulfate + 2 D-Galactose + D-Glucuronate + D-Xylose | lysosome | 3.7.1.3 | - | -
N-Acetylgalactosamine-4-Sulfatase, Lysosomal | H2O + Chondroitin sulfate A (GalNAc4S-GlcA), free chain ⇌ H+ + Sulfate + Chondroitin sulfate A (GalNAc4S-GlcA), degradation product 1 | lysosome | 2.8.2.5 | ARSB or ARSB | 10722746, 10781601, 11056388, 1147079, 12080076, 12512856, 12847091
Beta-N-Acetylhexosaminidase, Lysosomal | H2O + Chondroitin sulfate A (GalNAc4S-GlcA), degradation product 1 → N-Acetyl-D-galactosamine + Chondroitin sulfate A (GalNAc4S-GlcA), degradation product 2 | lysosome | 3.2.1.52 | (HEXA and HEXB) or HEXA or HEXB | 10336991, 11707436, 12706724, 8993162
N-Acetylgalactosamine-4-Sulfatase, Lysosomal | H2O + Chondroitin sulfate B / dermatan sulfate (IdoA2S-GalNAc4S), free chain ⇌ H+ + Sulfate + Chondroitin sulfate B / dermatan sulfate (IdoA2S-GalNAc4S), degradation product 1 | lysosome | 2.8.2.5 | ARSB or ARSB | 10781601, 12512856
Beta-N-Acetylhexosaminidase, Lysosomal | H2O + Chondroitin sulfate B / dermatan sulfate (IdoA2S-GalNAc4S), degradation product 1 → N-Acetyl-D-galactosamine + Chondroitin sulfate B / dermatan sulfate (IdoA2S-GalNAc4S), degradation product 2 | lysosome | 3.2.1.52 | HEXA or (HEXA and HEXB) | 10336991, 11707436, 12706724, 8993162
Iduronate-2-Sulfatase, Lysosomal | H2O + Chondroitin sulfate B / dermatan sulfate (IdoA2S-GalNAc4S), degradation product 2 → H+ + Sulfate + Chondroitin sulfate B / dermatan sulfate (IdoA2S-GalNAc4S), degradation product 3 | lysosome | 2.3.1.21 | IDS or IDS | 10187838, 12512856
Alpha-L-Iduronidase, Lysosomal | H2O + Chondroitin sulfate B / dermatan sulfate (IdoA2S-GalNAc4S), degradation product 3 → Chondroitin sulfate A (GalNAc4S-GlcA), degradation product 3 + L-Iduronate | lysosome | 1.11.1.8 | IDUA | 2997169, 3153466, 3475693
N-Acetylgalactosamine-4-Sulfatase, Lysosomal | H2O + Chondroitin sulfate E (GalNAc4,6diS-GlcA), free chain ⇌ H+ + Sulfate + Chondroitin sulfate E (GalNAc4,6diS-GlcA), degradation product 1 | lysosome | 2.8.2.5 | ARSB or ARSB | 10781601, 12512856
N-Acetylgalactosamine-6-Sulfatase, Lysosomal | H2O + Chondroitin sulfate E (GalNAc4,6diS-GlcA), degradation product 1 ⇌ H+ + Sulfate + Chondroitin sulfate E (GalNAc4,6diS-GlcA), degradation product 2 | lysosome | 3.1.6.14 | CTSA and GLB1 and GALNS and NEU1 | 3196333, 3689314, 3689315
Beta-N-Acetylhexosaminidase, Lysosomal | H2O + Chondroitin sulfate E (GalNAc4,6diS-GlcA), degradation product 2 → N-Acetyl-D-galactosamine + Chondroitin sulfate E (GalNAc4,6diS-GlcA), degradation product 3 | lysosome | 3.2.1.52 | (HEXA and HEXB) or HEXA or HEXB | 10336991, 11707436, 12706724, 8993162
Beta-Glucuronidase, Lysosomal | H2O + Chondroitin sulfate E (GalNAc4,6diS-GlcA), degradation product 3 → D-Glucuronate + Chondroitin sulfate E (GalNAc4,6diS-GlcA), degradation product 4 | lysosome | 3.2.1.31 | GUSB | 3468507, 3924735, 3987656
Beta-N-Acetylhexosaminidase A, Lysosomal | 3 H2O + Chondroitin sulfate E (GalNAc4,6diS-GlcA), degradation product 4 → 2 H+ + N-Acetyl-D-galactosamine + 2 Sulfate + Chondroitin sulfate E (GalNAc4,6diS-GlcA), degradation product 7 | lysosome | - | HEXA or (HEXA and HEXB) | 10336991, 11707436, 12706724, 8993162
Degradation of Proteoglycan Linkage Region, Lysosomal | 5 H2O + Chondroitin sulfate E (GalNAc4,6diS-GlcA), degradation product 7 → 2 H+ + 2 Sulfate + 2 D-Galactose + D-Glucuronate + D-Xylose | lysosome | - | - | 11788354, 12864740
N-Acetylgalactosamine-4-Sulfatase, Lysosomal | H2O + Chondroitin sulfate E (GalNAc4,6diS-GlcA), degradation product 4 ⇌ H+ + Sulfate + Chondroitin sulfate E (GalNAc4,6diS-GlcA), degradation product 5 | lysosome | 2.8.2.5 | ARSB or ARSB | 10722746, 10781601, 11056388, 1147079, 12080076, 12512856, 12847091
N-Acetylgalactosamine-6-Sulfatase, Lysosomal | H2O + Chondroitin sulfate E (GalNAc4,6diS-GlcA), degradation product 5 ⇌ H+ + Sulfate + Chondroitin sulfate E (GalNAc4,6diS-GlcA), degradation product 6 | lysosome | 3.1.6.4 | CTSA and GLB1 and GALNS and NEU1 | 11550799, 1755850, 1794986, 1953646, 2111707, 3143362, 39554, 7213753, 7575473, 8985184, 9020182, 9054950
Beta-N-Acetylhexosaminidase, Lysosomal | H2O + Chondroitin sulfate E (GalNAc4,6diS-GlcA), degradation product 6 → N-Acetyl-D-galactosamine + Chondroitin sulfate E (GalNAc4,6diS-GlcA), degradation product 7 | lysosome | 3.2.1.52 | (HEXA and HEXB) or HEXA or HEXB | 10336991, 11707436, 12706724, 8993162
N-Acetylgalactosamine-6-Sulfatase, Lysosomal | H2O + Chondroitin sulfate C (GalNAc6S-GlcA), free chain ⇌ H+ + Sulfate + Chondroitin sulfate C (GalNAc6S-GlcA), degradation product 1 | lysosome | 3.1.6.14 | CTSA and GLB1 and GALNS and NEU1 | 3196333, 3689314, 3689315
Beta-N-Acetylhexosaminidase, Lysosomal | H2O + Chondroitin sulfate C (GalNAc6S-GlcA), degradation product 1 → N-Acetyl-D-galactosamine + Chondroitin sulfate C (GalNAc6S-GlcA), degradation product 2 | lysosome | 3.2.1.52 | HEXA or (HEXA and HEXB) | 10336991, 11707436, 12706724, 8993162
Beta-Glucuronidase, Lysosomal | H2O + Chondroitin sulfate C (GalNAc6S-GlcA), degradation product 2 → D-Glucuronate + Chondroitin sulfate C (GalNAc6S-GlcA), degradation product 3 | lysosome | 3.2.1.23 | GUSB | 11550799, 1755850, 1794986, 1953646, 2111707, 3143362, 39554, 7213753, 7575473, 8985184, 9020182, 9054950
Beta-N-Acetylhexosaminidase A, Lysosomal | 2 H2O + Chondroitin sulfate C (GalNAc6S-GlcA), degradation product 3 → H+ + N-Acetyl-D-galactosamine + Sulfate + Chondroitin sulfate C (GalNAc6S-GlcA), degradation product 5 | lysosome | 3.2.1.52 | HEXA or (HEXA and HEXB) | 10336991, 11707436, 12706724, 8993162
Degradation of Proteoglycan Linkage Region, Lysosomal | 4 H2O + Chondroitin sulfate C (GalNAc6S-GlcA), degradation product 5 → H+ + Sulfate + 2 D-Galactose + D-Glucuronate + D-Xylose | lysosome | - | - | -
N-Acetylgalactosamine-6-Sulfatase, Lysosomal | H2O + Chondroitin sulfate C (GalNAc6S-GlcA), degradation product 3 ⇌ H+ + Sulfate + Chondroitin sulfate C (GalNAc6S-GlcA), degradation product 4 | lysosome | 3.1.6.4 | CTSA and GLB1 and GALNS and NEU1 | 11550799, 1755850, 1794986, 1953646, 2111707, 3143362, 39554, 7213753, 7575473, 8985184, 9020182, 9054950
Beta-N-Acetylhexosaminidase, Lysosomal | H2O + Chondroitin sulfate C (GalNAc6S-GlcA), degradation product 4 → N-Acetyl-D-galactosamine + Chondroitin sulfate C (GalNAc6S-GlcA), degradation product 5 | lysosome | 3.2.1.52 | HEXA or (HEXA and HEXB) | 10336991, 11707436, 12562784
N-Acetylgalactosamine-6-Sulfatase, Lysosomal | H2O + Chondroitin sulfate D (GlcNAc6S-GlcA2S), free chain ⇌ H+ + Sulfate + Chondroitin sulfate D (GlcNAc6S-GlcA2S), degradation product 1 | lysosome | 3.1.6.14 | CTSA and GLB1 and GALNS and NEU1 | 3196333, 3689314, 3689315
Beta-N-Acetylhexosaminidase, Lysosomal | H2O + Chondroitin sulfate D (GlcNAc6S-GlcA2S), degradation product 1 → N-Acetyl-D-galactosamine + Chondroitin sulfate D (GlcNAc6S-GlcA2S), degradation product 2 | lysosome | 3.2.1.52 | (HEXA and HEXB) or HEXA or HEXB | 10336991, 11707436, 12706724, 8993162
Glucuronate-2-Sulfatase, Lysosomal | H2O + Chondroitin sulfate D (GlcNAc6S-GlcA2S), degradation product 2 → H+ + Sulfate + Chondroitin sulfate D (GlcNAc6S-GlcA2S), degradation product 3 | lysosome | - | - | 10187838, 12512856
Beta-Glucuronidase, Lysosomal | H2O + Chondroitin sulfate D (GlcNAc6S-GlcA2S), degradation product 3 → D-Glucuronate + Chondroitin sulfate D (GlcNAc6S-GlcA2S), degradation product 4 | lysosome | 2.4.1.18 | GUSB | 8463281
Beta-N-Acetylhexosaminidase A, Lysosomal | 2 H2O + Chondroitin sulfate D (GlcNAc6S-GlcA2S), degradation product 4 → H+ + N-Acetyl-D-galactosamine + Sulfate + Chondroitin sulfate D (GlcNAc6S-GlcA2S), degradation product 6 | lysosome | - | HEXA or (HEXA and HEXB) | 10336991, 11707436, 12706724, 8993162
Glucuronate-2-Sulfatase, Lysosomal | H2O + Chondroitin sulfate D (GlcNAc6S-GlcA2S), degradation product 6 → H+ + Sulfate + Chondroitin sulfate C (GalNAc6S-GlcA), degradation product 5 | lysosome | - | - | 10187838, 10677367, 12512855, 9455484
N-Acetylgalactosamine-6-Sulfatase, Lysosomal | H2O + Chondroitin sulfate D (GlcNAc6S-GlcA2S), degradation product 4 ⇌ H+ + Sulfate + Chondroitin sulfate D (GlcNAc6S-GlcA2S), degradation product 5 | lysosome | 3.1.6.14 | CTSA and GLB1 and GALNS and NEU1 | 3196333, 3689314, 3689315
Beta-N-Acetylhexosaminidase, Lysosomal | H2O + Chondroitin sulfate D (GlcNAc6S-GlcA2S), degradation product 5 → N-Acetyl-D-galactosamine + Chondroitin sulfate D (GlcNAc6S-GlcA2S), degradation product 6 | lysosome | 3.2.1.52 | (HEXA and HEXB) or HEXA or HEXB | 10336991, 11707436, 12706724, 8993162
Chondroitin Sulfate B Proteoglycan Protease, Lysosomal (Endosome) | H2O + Chondroitin sulfate B / dermatan sulfate (IdoA2S-GalNAc4S) proteoglycan → Protein-linked serine residue (glycosaminoglycan attachment site) + Chondroitin sulfate B / dermatan sulfate (IdoA2S-GalNAc4S), free chain | lysosome | - | - | 8993162
Beta-N-Acetylhexosaminidase A, Lysosomal | 2 H2O + Chondroitin sulfate B / dermatan sulfate (IdoA2S-GalNAc4S), free chain → H+ + N-Acetyl-D-galactosamine + Sulfate + Chondroitin sulfate B / dermatan sulfate (IdoA2S-GalNAc4S), degradation product 2 | lysosome | 3.2.1.52 | HEXA or (HEXA and HEXB) | 10336991, 11707436, 12706724, 8993162
Chondroitin Sulfate C Proteoglycan Protease, Lysosomal (Endosome) | H2O + Chondroitin sulfate C (GalNAc6S-GlcA) proteoglycan → Protein-linked serine residue (glycosaminoglycan attachment site) + Chondroitin sulfate C (GalNAc6S-GlcA), free chain | lysosome | - | - | 8993162
Beta-N-Acetylhexosaminidase A, Lysosomal | 2 H2O + Chondroitin sulfate C (GalNAc6S-GlcA), free chain → H+ + N-Acetyl-D-galactosamine + Sulfate + Chondroitin sulfate C (GalNAc6S-GlcA), degradation product 2 | lysosome | 3.2.1.52 | HEXA or (HEXA and HEXB) | 10336991, 11707436, 12706724, 8993162
Chondroitin Sulfate D Proteoglycan Protease, Lysosomal (Endosome) | H2O + Chondroitin sulfate D (GlcNAc6S-GlcA2S) proteoglycan → Protein-linked serine residue (glycosaminoglycan attachment site) + Chondroitin sulfate D (GlcNAc6S-GlcA2S), free chain | lysosome | - | - | 8993162
Beta-N-Acetylhexosaminidase A, Lysosomal | 2 H2O + Chondroitin sulfate D (GlcNAc6S-GlcA2S), free chain → H+ + N-Acetyl-D-galactosamine + Sulfate + Chondroitin sulfate D (GlcNAc6S-GlcA2S), degradation product 2 | lysosome | - | HEXA or (HEXA and HEXB) | 10336991, 11707436, 12706724, 8993162
Chondroitin Sulfate E Proteoglycan Protease, Lysosomal (Endosome) | H2O + Chondroitin sulfate E (GalNAc4,6diS-GlcA) proteoglycan → Protein-linked serine residue (glycosaminoglycan attachment site) + Chondroitin sulfate E (GalNAc4,6diS-GlcA), free chain | lysosome | - | - | 8993162
Beta-N-Acetylhexosaminidase A, Lysosomal | 3 H2O + Chondroitin sulfate E (GalNAc4,6diS-GlcA), free chain → 2 H+ + N-Acetyl-D-galactosamine + 2 Sulfate + Chondroitin sulfate E (GalNAc4,6diS-GlcA), degradation product 3 | lysosome | - | HEXA or (HEXA and HEXB) | 10336991, 11707436, 12706724, 8993162

Genes: GUSB, IDUA, HEXA, HEXB, IDS, ARSB, CTSA, GLB1, GALNS, NEU1

Subsystem: Chondroitin sulfate degradation